Iron uptake and metabolism in an organism or community that the file does not name
Subsystem of SRR9220522.asm1 (Gibbons-Lab/2021_microbiome_course_data), a genome-scale metabolic model of an organism or community that the file does not name. It holds 6 reactions and 2 genes.
The model file names no subsystems; reactions are grouped by the subsystem or pathway that their identifiers have in BiGG, VMH, KEGG or MetaCyc, so a group may be only a fragment of its pathway.

- ATP [cytosol] + Fe(III)dicitrate [periplasm] + H2O [cytosol] -> ADP [cytosol] + Fe(III)dicitrate [cytosol] + H+ [cytosol] + Phosphate [cytosol]. Iron transport from ferric dicitrate via ABC system  periplasm, encoded by k141_19_460.
- 2 Citrate + Iron (Fe3+) <-> Fe(III)dicitrate in the cytosol. Ferric dicitrate chelation, spontaneous (no gene).
- Ferrypyoverdine P putida KT2440 specific [extracellular space] + H+ [periplasm] -> Ferrypyoverdine P putida KT2440 specific [periplasm] + H+ [cytosol]. Ferrypioverdine  Pputida specific  Ton dependent transport, no gene assigned.
- 2 Ferrypyoverdine P putida KT2440 specific + Reduced pyrroloquinoline-quinone <-> 2 Fe2+ + 2 H+ + Pyrroloquinoline-quinone + 2 Pyoverdine P putida specific in the periplasm. Ferrypyoverdine  dissociation reduction  Pputida specific, no gene assigned.
- ATP [cytosol] + H2O [cytosol] + Pyoverdine P putida specific [periplasm] -> ADP [cytosol] + H+ [cytosol] + Phosphate [cytosol] + Pyoverdine P putida specific [extracellular space]. Pyoverdine export system, encoded by k141_10_18.
- Iron (Fe3+) + Pyoverdine P putida specific <-> Ferrypyoverdine P putida KT2440 specific in the extracellular space. Ferripyoverdine complex formation  P putida KT2440 specific, spontaneous (no gene).